Alanine, aspartate and glutamate metabolism in Gardnerella vaginalis JCP7276
Subsystem of 1261058.4 (emmamglass/Gardnerella_Pangenome), a genome-scale metabolic model of Gardnerella vaginalis JCP7276. It holds 10 reactions and 13 genes.
The model file names no subsystems; reactions are grouped by the subsystem or pathway that their identifiers have in BiGG, VMH, KEGG or MetaCyc, so a group may be only a fragment of its pathway.
Gene identifiers with a prefix, such as gvh:HMPREF9231_0806, appear to be sequence matches in KEGG and can belong to other species.

1. GLUN, EC 3.5.1.2, 3.5.1.38, 6.3.5.4
   H2O + L-Glutamine => NH3 + L-Glutamate  (cytosol)
   Genes: gvh:HMPREF9231_0806 or haxi:HAALTHF_04080n or gvg:HMPREF0421_20757

2. ALT, EC 2.6.1.2
   2-Oxoglutarate + L-Alanine <=> Pyruvate + L-Glutamate  (cytosol)
   Genes: gvg:HMPREF0421_20798 or gvh:HMPREF9231_0108

3. Glutamate-Ammonia Ligase, EC 6.3.1.2
   ATP + NH3 + L-Glutamate => ADP + Phosphate + L-Glutamine + H+  (cytosol)
   Genes: gvg:HMPREF0421_20432 or gvg:HMPREF0421_20521

4. GOGAT, EC 1.4.1.13
   NADP + 2 L-Glutamate <=> NADPH + 2-Oxoglutarate + L-Glutamine + H+  (cytosol)
   Genes: dps:DP0632 or pho:PH0876

5. Glutamate Dehydrogenase 2, EC 1.4.1.3, 1.4.1.4
   H2O + NADP + L-Glutamate <=> NADPH + NH3 + 2-Oxoglutarate + H+  (cytosol)
   Genes: dps:DP0632 or pho:PH0876

6. Glucosamine--Fructose-6-Phosphate Aminotransferase (Isomerizing), EC 2.6.1.16
   L-Glutamine + D-fructose-6-phosphate <=> L-Glutamate + D-Glucosamine phosphate  (cytosol)
   Genes: gvg:HMPREF0421_20924

7. ARGSS, EC 6.3.4.5
   Citrulline + ATP + L-Aspartate => L-Argininosuccinate + PPi + AMP + 2 H+  (cytosol)
   Genes: gvg:HMPREF0421_20588

8. 2-(Nomega-L-arginino)succinate arginine-lyase (fumarate-forming), EC 4.3.2.1
   L-Argininosuccinate <=> L-Arginine + Fumarate  (cytosol)
   Genes: gvg:HMPREF0421_20589

9. ASNN, EC 3.5.1.1, 3.5.1.38
   L-Asparagine + H2O => NH3 + L-Aspartate  (cytosol)
   Genes: frc:KX01_641

10. L-Aspartate:ammonia ligase (AMP-forming), EC 6.3.1.1, 6.3.5.4
   ATP + NH3 + L-Aspartate => PPi + AMP + 2 H+ + L-Asparagine  (cytosol)